# Citrate cycle (TCA cycle) - Mesomycoplasma hyorhinis SK76
KEGG pathway mhs00020
Organism: Mesomycoplasma hyorhinis SK76 (Prokaryotes > Bacteria > Mycoplasmatota > Mesomycoplasma)
The steps and any description are KEGG's general ones. This genome's genes are matched to them by orthology.
Class: Metabolism > Carbohydrate metabolism

Pyruvate oxidation, pyruvate => acetyl-CoA (module M00307, complete in this genome):
1. Pyruvate + Thiamin diphosphate => 2-(alpha-Hydroxyethyl)thiamine diphosphate. Pyruvate + Thiamin diphosphate <=> 2-(alpha-Hydroxyethyl)thiamine diphosphate + CO2 (R00014, EC 1.2.4.1). Catalysed by pyruvate dehydrogenase E1 component subunit alpha: MOS_587; pyruvate dehydrogenase E1 component subunit beta: MOS_586.
2. 2-(alpha-Hydroxyethyl)thiamine diphosphate + Enzyme N6-(lipoyl)lysine <=> [Dihydrolipoyllysine-residue acetyltransferase] S-acetyldihydrolipoyllysine + Thiamin diphosphate (R03270, EC 1.2.4.1). Catalysed by pyruvate dehydrogenase E1 component subunit alpha: MOS_587; pyruvate dehydrogenase E1 component subunit beta: MOS_586.
3. [Dihydrolipoyllysine-residue acetyltransferase] S-acetyldihydrolipoyllysine <=> Acetyl-CoA + Enzyme N6-(dihydrolipoyl)lysine. Acetyl-CoA + Enzyme N6-(dihydrolipoyl)lysine <=> CoA + [Dihydrolipoyllysine-residue acetyltransferase] S-acetyldihydrolipoyllysine (R02569, EC 2.3.1.12). Catalysed by pyruvate dehydrogenase E2 component (dihydrolipoyllysine-residue acetyltransferase): MOS_585.
* Alternative to steps 1-3: Pyruvate => Acetyl-CoA. Pyruvate + CoA + NAD+ <=> Acetyl-CoA + CO2 + NADH + H+ (R00209, EC 1.2.1.104). Catalysed by pyruvate dehydrogenase E1 component subunit alpha: MOS_587; pyruvate dehydrogenase E1 component subunit beta: MOS_586; dihydrolipoyl dehydrogenase: MOS_009, MOS_584; pyruvate dehydrogenase E2 component (dihydrolipoyllysine-residue acetyltransferase): MOS_585.
4. Enzyme N6-(dihydrolipoyl)lysine <=> Enzyme N6-(lipoyl)lysine. Enzyme N6-(dihydrolipoyl)lysine + NAD+ <=> Enzyme N6-(lipoyl)lysine + NADH + H+ (R07618, EC 1.8.1.4). Catalysed by dihydrolipoyl dehydrogenase: MOS_009, MOS_584.

Modules complete in this genome:
* Pyruvate oxidation, pyruvate => acetyl-CoA (M00307)
